# Cardiolipin Biosynthesis CL(14:1(9Z)/14:1(11Z)/15:1(9Z)/25:1(9Z)) (PW010403)

Organism: Saccharomyces cerevisiae S288C
Source: YMDB

## Proteins
Probable 1-acyl-sn-glycerol-3-phosphate acyltransferase (SLC1, YDL052C, P33333); Glycerol-3-phosphate O-acyltransferase 1 (GPT1, YBL011W, P32784); Glycerol-3-phosphate O-acyltransferase 2 (GPT2, YKR067W, P36148); Lysophospholipid acyltransferase (ALE1, YOR175C, Q08548); CDP-diacylglycerol--glycerol-3-phosphate 3-phosphatidyltransferase (PGS1, YCL004W, P25578); Phosphatidate cytidylyltransferase (CDS1, YBR029C, P38221); Cardiolipin synthase (CRD1, YDL142C, Q07560); Lipase 5 (TGL5, YOR081C, Q12043); Lipase 4 (TGL4, YKR089C, P36165); Phosphatidylglycerophosphatase GEP4, mitochondrial (GEP4, YHR100C, P38812); Taz1p (N1NWI7); Cld1p (N1P9W4); Mitochondrial distribution and morphology protein 35 (MDM35, YKL053C-A, O60200); Mitochondrial distribution and morphology protein 10 (MDM10, YAL010C, P18409); Maintenance of mitochondrial morphology protein 1 (MMM1, YLL006W, P41800); Mitochondrial distribution and morphology protein 34 (MDM34, YGL219C, P53083); Phosphatidate cytidylyltransferase, mitochondrial (TAM41, YGR046W, P53230); Protein UPS1, mitochondrial (UPS1, YLR193C, Q05776); Lysophosphatidic acid:oleoyl-CoA acyltransferase 1 (LOA1, YPR139C, Q06508); Mitochondrial distribution and morphology protein 12 (MDM12, YOL009C, Q92328)

## Metabolites
Coenzyme A; Glycerol 3-phosphate; Pyrophosphate; LPA(16:0/0:0); Cytidine triphosphate; Palmityl-CoA; Dihydroxyacetone phosphate; Cytidine monophosphate; NADPH; NADP; hexadec-2-enoyl-CoA; palmitoyl-CoA; hydron; water; phosphate; PA(16:0/16:1(9Z)); CL(14:1(9Z)/14:1(11Z)/15:1(9Z)/25:1(9Z)); 1-MLCL(0:0/16:0/16:0/16:0); 2-MLCL(16:0/16:0/16:0/0:0); CDP-DG(14:1(9Z)/14:1(11Z)); CDP-DG(15:1(9Z)/25:1(9Z)); PA(14:1(9Z)/14:1(11Z)); PGP(16:0/16:0); PG(16:0/16:0); Glycerone phosphate

## Reactions of these enzymes among the pathway's metabolites
1. PA(14:1(9Z)/14:1(11Z)) + Hydrogen Ion + Cytidine triphosphate => Pyrophosphate + CDP-DG(14:1(9Z)/14:1(11Z)); enzyme: Phosphatidate cytidylyltransferase (CDS1), Phosphatidate cytidylyltransferase, mitochondrial (TAM41)
2. CDP-DG(14:1(9Z)/14:1(11Z)) + Glycerol 3-phosphate => PGP(16:0/16:0) + Hydrogen Ion + Cytidine monophosphate; enzyme: CDP-diacylglycerol--glycerol-3-phosphate 3-phosphatidyltransferase (PGS1)
3. PGP(16:0/16:0) + water => phosphate + PG(16:0/16:0); enzyme: Phosphatidylglycerophosphatase GEP4, mitochondrial (GEP4)
4. PG(16:0/16:0) + CDP-DG(15:1(9Z)/25:1(9Z)) => Cytidine monophosphate + Hydrogen Ion + CL(14:1(9Z)/14:1(11Z)/15:1(9Z)/25:1(9Z)); enzyme: Cardiolipin synthase (CRD1)
5. CL(14:1(9Z)/14:1(11Z)/15:1(9Z)/25:1(9Z)) => 1-MLCL(0:0/16:0/16:0/16:0); enzyme: Cld1p (N1P9W4)
6. 2-MLCL(16:0/16:0/16:0/0:0) => CL(14:1(9Z)/14:1(11Z)/15:1(9Z)/25:1(9Z)); enzyme: Taz1p (N1NWI7)